Methionine and cysteine metabolism in Sarcina nov ERR1022316
Subsystem of AGORA2 Sarcina nov ERR1022316, a genome-scale metabolic model of Sarcina nov ERR1022316, version 2.01. It holds 13 reactions and 13 genes.

- S-Adenosyl-L-homocysteine + H2O <=> Adenosine + L-homocysteine in the cytosol. Adenosylhomocysteinase (EC 3.3.1.1), encoded by ERR1022316.contigs.RAST.CDS.549.
- O-Acetyl-L-homoserine + Reduced thioredoxin + thiosulfate(2-) <=> Acetate + H+ + L-homocysteine + Sulfite + Oxidized thioredoxin in the cytosol. O-Acetyl-L-homoserine acetate-lyase (EC 2.5.1.49), encoded by ERR1022316.contigs.RAST.CDS.1594.
- O-Acetyl-L-serine + Reduced thioredoxin + thiosulfate(2-) <=> Acetate + L-cysteine + H+ + Sulfite + Oxidized thioredoxin in the cytosol. cysteine synthase (Thiosulfate) (EC 2.5.1.47), encoded by ERR1022316.contigs.RAST.CDS.644 or ERR1022316.contigs.RAST.CDS.1184.
- 5-Methyltetrahydrofolate + L-homocysteine <=> H+ + L-methionine + 5,6,7,8-Tetrahydrofolate in the cytosol. 5-MethyltetrahydrofolateL-homocysteine S-methyltransferase (EC 2.1.1.13), encoded by ERR1022316.contigs.RAST.CDS.3318.
- ATP + H2O + L-methionine => S-Adenosyl-L-methionine + phosphate + Diphosphate in the cytosol. Methionine Adenosyltransferase (EC 2.5.1.6), encoded by ERR1022316.contigs.RAST.CDS.2472.
- S-Adenosyl-L-homocysteine + H2O <=> Adenine + S-Ribosyl-L-homocysteine in the cytosol. S-adenosylhomocysteine nucleosidase reversible (EC 3.2.2.9), encoded by (ERR1022316.contigs.RAST.CDS.180 or ERR1022316.contigs.RAST.CDS.1510) and (ERR1022316.contigs.RAST.CDS.180 or ERR1022316.contigs.RAST.CDS.1510).
- S-Ribosyl-L-homocysteine => 4,5-dihydroxy-2,3-pentanedione + L-homocysteine in the cytosol. S-ribosylhomocysteine cleavage enzyme (EC 4.4.1.21), encoded by ERR1022316.contigs.RAST.CDS.2065.
- O-Acetyl-L-homoserine + Hydrogen sulfide => Acetate + H+ + L-homocysteine in the cytosol. O-acetylhomoserine (thiol)-lyase (EC 2.5.1.49), encoded by ERR1022316.contigs.RAST.CDS.1594.
- L-homoserine + Succinyl-CoA => CoA + O-Succinyl-L-homoserine in the cytosol. homoserine O-succinyltransferase (EC 2.3.1.46), encoded by ERR1022316.contigs.RAST.CDS.64.
- Hydrogen sulfide + O-Succinyl-L-homoserine => H+ + L-homocysteine + Succinate in the cytosol. O-succinylhomoserine lyase (H2S), irreversible (EC 4.2.99.9), encoded by ERR1022316.contigs.RAST.CDS.1594.
- Acetyl-CoA + L-serine => O-Acetyl-L-serine + CoA in the cytosol. Serine acetyltransferase (EC 2.3.1.30), encoded by ERR1022316.contigs.RAST.CDS.1185.
- O-Acetyl-L-serine + Hydrogen sulfide => Acetate + L-cysteine + H+ in the cytosol. cysteine synthase (EC 2.5.1.47), encoded by ERR1022316.contigs.RAST.CDS.644 or ERR1022316.contigs.RAST.CDS.1184.
- L-serine => Ammonium + Pyruvate in the cytosol. L-Serine Ammonia-Lyase Ec:4.3.1.17, encoded by ERR1022316.contigs.RAST.CDS.1167 and ERR1022316.contigs.RAST.CDS.1168.